Glyoxylate and dicarboxylate metabolism in Coprobacillus sp. D7
Subsystem of AGORA 1.03 Coprobacillus sp. D7, a genome-scale metabolic model of Coprobacillus sp. D7. It holds 5 reactions and 7 genes.

1. lacaldehyde reductase (S-propane-1,2-diol forming) (LCARS), EC 1.1.1.77
   H+ + (S)-lactaldehyde + NADH <-> (S)-propane-1,2-diol + NAD+  (cytosol)
   Genes: 556270.3.peg.2243

2. Phosphoglycolate Phosphatase (PGLYCP), EC 3.1.3.18
   2-phosphonatoglycolate(3-) + H2O -> glycolate + phosphate  (cytosol)
   Genes: 556270.3.peg.1197 or 556270.3.peg.171

3. L(+)-tartrate dehydratase (TARTD), EC 4.2.1.32
   L-tartrate -> H2O + Oxaloacetate  (cytosol)
   Genes: 556270.3.peg.1758 and 556270.3.peg.1759

4. tartronate semialdehyde reductase (TRSARr), EC 1.1.1, 1.1.1.60
   2-Hydroxy-3-oxopropanoate + H+ + NADH <-> D-glycerate + NAD+  (cytosol)
   Genes: 556270.3.peg.1498 and 556270.3.peg.1499

5. tartronate semialdehyde reductase, NADP (TRSARry)
   2-Hydroxy-3-oxopropanoate + H+ + NADPH -> D-glycerate + NADP+  (cytosol)
   Genes: 556270.3.peg.1498 and 556270.3.peg.1499

Genes: 556270.3.peg.2243, 556270.3.peg.1197, 556270.3.peg.171, 556270.3.peg.1758, 556270.3.peg.1759, 556270.3.peg.1498, 556270.3.peg.1499